modelKMX_COL (edkerk/pcSecYeastSpecies): Reactions with no subsystem (part 18 of 107)
Organism: an organism or community that the file does not name
17128 reactions and 738 genes.

reaction | equation | compartment | EC | gene rule | PMID
KLMA 10527 OG M1 M8 GNG G4 GLOG Golgi O linked manosylation I sec Kre2p ktr1p ktr3p complex | 3 GDP-alpha-D-mannose[Golgi] + KLMA 10527 OG M1 M8 GNG G4[Golgi] → 3 GDP[Golgi] + KLMA 10527 OG M1 M8 GNG G4 GOG G1[Golgi] | Golgi | - | - | -
KLMA 10527 OG M1 M8 GNG G4 GLOG Golgi O linked manosylation II sec Mnn1p complex | 2 GDP-alpha-D-mannose[Golgi] + KLMA 10527 OG M1 M8 GNG G4 GOG G1[Golgi] → 2 GDP[Golgi] + KLMA 10527 OG M1 M8 GNG G4 GOG G2[Golgi] | Golgi | - | - | -
KLMA_10527_OG_M1_M8_GNG_G4_GOG_G2 Mature | KLMA 10527 OG M1 M8 GNG G4 GOG G2[Golgi] → KLMA 10527 OG M1 M8 GNG G4 GOG G2 mature[Golgi] | Golgi | - | - | -
KLMA_10532_ERAD2B | KLMA_10532_misf → KLMA_10532_misf_G1 | endoplasmic reticulum | - | - | -
KLMA_10532_ER no real function3 | KLMA_10532_misf_G1 → KLMA_10532_misf_G2 | endoplasmic reticulum | - | - | -
KLMA_10532_ER no real function4 | KLMA_10532_misf_G2 → KLMA_10532_misf_G3 | endoplasmic reticulum | - | - | -
KLMA 10532 GPImisfoldII | KLMA_10532_misf_G3 → KLMA_10532_misf_G4 | endoplasmic reticulum | - | - | -
KLMA_10532_Survaliancecplx formation of misfoled protein_Yos9p_Hrd3p_Hrd1p_Usa1p_Der1p | KLMA_10532_misf_G4 → KLMA_10532_misf_G5 | endoplasmic reticulum | - | - | -
KLMA 10532 ERAD sec Dsk2p Rad23p Uba1p complex | KLMA 10532 misf G6 → KLMA 10532 misfolding | cytoplasm | - | - | -
KLMA_10532_degradation_misfolding_c | KLMA 10532 misfolding → KLMA 10532 subunit | cytoplasm | - | - | -
r_KLMA_10532_subunit_degradation | 768 ATP + 768 H2O + KLMA 10532 subunit → 768 H+ + 768 ADP + 768 phosphate + 52 L-glycine + 53 L-serine + 22 L-glutamate + 10 L-glutamine + 23 L-aspartate + 36 L-alanine + 17 L-asparagine + 25 L-arginine + 24 L-threonine + 12 L-cysteine + 14 L-tryptophan + 17 L-methionine + 62 L-leucine + 55 L-valine + 57 L-isoleucine + 27 L-lysine + 20 L-proline + 11 L-histidine + 38 L-phenylalanine + 17 L-tyrosine | cytoplasm | - | - | -
KLMA_10532_cycle_accumulation | KLMA_10532_misf → KLMA_10532_misf2 | endoplasmic reticulum | - | - | -
KLMA_10532 Mature | KLMA_10532[Golgi] → KLMA 10532 mature[Golgi] | Golgi | - | - | -
KLMA 10545 M9 ERAD2B | KLMA_10545_M9_misf → KLMA_10545_M9_misf_G1 | endoplasmic reticulum | - | - | -
KLMA 10545 M9 GPImisfoldII | KLMA_10545_M9_misf_G3 → KLMA_10545_M9_misf_G4 | endoplasmic reticulum | - | - | -
KLMA_10545_M9_Survaliancecplx formation of misfoled protein_Yos9p_Hrd3p_Hrd1p_Usa1p_Der1p | KLMA_10545_M9_misf_G4 → KLMA_10545_M9_misf_G5 | endoplasmic reticulum | - | - | -
KLMA_10545_degradation_misfolding_c | KLMA 10545 misfolding → KLMA 10545 subunit | cytoplasm | - | - | -
r_KLMA_10545_subunit_degradation | 695 ATP + 695 H2O + KLMA 10545 subunit → 695 H+ + 695 ADP + 695 phosphate + 46 L-glycine + 47 L-serine + 23 L-glutamate + 17 L-glutamine + 17 L-aspartate + 38 L-alanine + 21 L-asparagine + 13 L-arginine + 25 L-threonine + 10 L-cysteine + 12 L-tryptophan + 18 L-methionine + 46 L-leucine + 47 L-valine + 45 L-isoleucine + 27 L-lysine + 23 L-proline + 8 L-histidine + 36 L-phenylalanine + 17 L-tyrosine | cytoplasm | - | - | -
KLMA 10545 M9 cycle accumulation | KLMA_10545_M9_misf → KLMA_10545_M9_misf2 | endoplasmic reticulum | - | - | -
KLMA 10545 M8 GLNG Golgi N linked glycosylation I sec Och1p complex | GDP-alpha-D-mannose[Golgi] + KLMA 10545 M8[Golgi] → GDP[Golgi] + KLMA 10545 M8 GNG G1[Golgi] | Golgi | - | - | -
KLMA 10545 M8 GLNG Golgi N linked glycosylation II sec MPOLI complex | GDP-alpha-D-mannose[Golgi] + KLMA 10545 M8 GNG G1[Golgi] → GDP[Golgi] + KLMA 10545 M8 GNG G2[Golgi] | Golgi | - | - | -
KLMA 10545 M8 GLNG Golgi N linked glycosylation III sec MPoLII complex | 7.8 GDP-alpha-D-mannose[Golgi] + KLMA 10545 M8 GNG G2[Golgi] → 7.8 GDP[Golgi] + KLMA 10545 M8 GNG G3[Golgi] | Golgi | - | - | -
KLMA 10545 M8 GLNG Golgi N linked glycosylation II sec Mnn1p Mnn2p Mnn5p complex | GDP-alpha-D-mannose[Golgi] + KLMA 10545 M8 GNG G3[Golgi] → GDP[Golgi] + KLMA 10545 M8 GNG G4[Golgi] | Golgi | - | - | -
KLMA_10545_M8_GNG_G4 Mature | KLMA 10545 M8 GNG G4[Golgi] → KLMA 10545 M8 GNG G4 mature[Golgi] | Golgi | - | - | -
KLMA 10546 M9 ERAD2B | KLMA_10546_M9_misf → KLMA_10546_M9_misf_G1 | endoplasmic reticulum | - | - | -
KLMA 10546 M9 GPImisfoldII | KLMA_10546_M9_misf_G3 → KLMA_10546_M9_misf_G4 | endoplasmic reticulum | - | - | -
KLMA_10546_M9_Survaliancecplx formation of misfoled protein_Yos9p_Hrd3p_Hrd1p_Usa1p_Der1p | KLMA_10546_M9_misf_G4 → KLMA_10546_M9_misf_G5 | endoplasmic reticulum | - | - | -
KLMA_10546_degradation_misfolding_c | KLMA 10546 misfolding → KLMA 10546 subunit | cytoplasm | - | - | -
r_KLMA_10546_subunit_degradation | 715 ATP + 715 H2O + KLMA 10546 subunit → 715 H+ + 715 ADP + 715 phosphate + 50 L-glycine + 47 L-serine + 19 L-glutamate + 19 L-glutamine + 18 L-aspartate + 42 L-alanine + 28 L-asparagine + 18 L-arginine + 30 L-threonine + 9 L-cysteine + 12 L-tryptophan + 21 L-methionine + 40 L-leucine + 36 L-valine + 49 L-isoleucine + 25 L-lysine + 24 L-proline + 9 L-histidine + 35 L-phenylalanine + 20 L-tyrosine | cytoplasm | - | - | -
KLMA 10546 M9 cycle accumulation | KLMA_10546_M9_misf → KLMA_10546_M9_misf2 | endoplasmic reticulum | - | - | -
KLMA 10546 M8 GLNG Golgi N linked glycosylation I sec Och1p complex | 2 GDP-alpha-D-mannose[Golgi] + KLMA 10546 M8[Golgi] → 2 GDP[Golgi] + KLMA 10546 M8 GNG G1[Golgi] | Golgi | - | - | -
KLMA 10546 M8 GLNG Golgi N linked glycosylation II sec MPOLI complex | 2 GDP-alpha-D-mannose[Golgi] + KLMA 10546 M8 GNG G1[Golgi] → 2 GDP[Golgi] + KLMA 10546 M8 GNG G2[Golgi] | Golgi | - | - | -
KLMA 10546 M8 GLNG Golgi N linked glycosylation III sec MPoLII complex | 15.6 GDP-alpha-D-mannose[Golgi] + KLMA 10546 M8 GNG G2[Golgi] → 15.6 GDP[Golgi] + KLMA 10546 M8 GNG G3[Golgi] | Golgi | - | - | -
KLMA 10546 M8 GLNG Golgi N linked glycosylation II sec Mnn1p Mnn2p Mnn5p complex | 2 GDP-alpha-D-mannose[Golgi] + KLMA 10546 M8 GNG G3[Golgi] → 2 GDP[Golgi] + KLMA 10546 M8 GNG G4[Golgi] | Golgi | - | - | -
KLMA_10546_M8_GNG_G4 Mature | KLMA 10546 M8 GNG G4[Golgi] → KLMA 10546 M8 GNG G4 mature[Golgi] | Golgi | - | - | -
KLMA 10547 OG M1 M9 ERAD2B | KLMA_10547_OG_M1_M9_misf → KLMA_10547_OG_M1_M9_misf_G1 | endoplasmic reticulum | - | - | -
KLMA 10547 OG M1 M9 GPImisfoldII | KLMA_10547_OG_M1_M9_misf_G3 → KLMA_10547_OG_M1_M9_misf_G4 | endoplasmic reticulum | - | - | -
KLMA_10547_OG_M1_M9_Survaliancecplx formation of misfoled protein_Yos9p_Hrd3p_Hrd1p_Usa1p_Der1p | KLMA_10547_OG_M1_M9_misf_G4 → KLMA_10547_OG_M1_M9_misf_G5 | endoplasmic reticulum | - | - | -
KLMA_10547_degradation_misfolding_c | KLMA 10547 misfolding → KLMA 10547 subunit | cytoplasm | - | - | -
r_KLMA_10547_subunit_degradation | 703 ATP + 703 H2O + KLMA 10547 subunit → 703 H+ + 703 ADP + 703 phosphate + 50 L-glycine + 48 L-serine + 20 L-glutamate + 19 L-glutamine + 21 L-aspartate + 41 L-alanine + 27 L-asparagine + 17 L-arginine + 26 L-threonine + 11 L-cysteine + 12 L-tryptophan + 23 L-methionine + 42 L-leucine + 36 L-valine + 48 L-isoleucine + 22 L-lysine + 22 L-proline + 5 L-histidine + 35 L-phenylalanine + 17 L-tyrosine | cytoplasm | - | - | -
KLMA 10547 OG M1 M9 cycle accumulation | KLMA_10547_OG_M1_M9_misf → KLMA_10547_OG_M1_M9_misf2 | endoplasmic reticulum | - | - | -
KLMA 10547 OG M1 M8 GLNG Golgi N linked glycosylation I sec Och1p complex | GDP-alpha-D-mannose[Golgi] + KLMA 10547 OG M1 M8[Golgi] → GDP[Golgi] + KLMA 10547 OG M1 M8 GNG G1[Golgi] | Golgi | - | - | -
KLMA 10547 OG M1 M8 GLNG Golgi N linked glycosylation II sec MPOLI complex | GDP-alpha-D-mannose[Golgi] + KLMA 10547 OG M1 M8 GNG G1[Golgi] → GDP[Golgi] + KLMA 10547 OG M1 M8 GNG G2[Golgi] | Golgi | - | - | -
KLMA 10547 OG M1 M8 GLNG Golgi N linked glycosylation III sec MPoLII complex | 7.8 GDP-alpha-D-mannose[Golgi] + KLMA 10547 OG M1 M8 GNG G2[Golgi] → 7.8 GDP[Golgi] + KLMA 10547 OG M1 M8 GNG G3[Golgi] | Golgi | - | - | -
KLMA 10547 OG M1 M8 GLNG Golgi N linked glycosylation II sec Mnn1p Mnn2p Mnn5p complex | GDP-alpha-D-mannose[Golgi] + KLMA 10547 OG M1 M8 GNG G3[Golgi] → GDP[Golgi] + KLMA 10547 OG M1 M8 GNG G4[Golgi] | Golgi | - | - | -
KLMA 10547 OG M1 M8 GNG G4 GLOG Golgi O linked manosylation I sec Kre2p ktr1p ktr3p complex | 3 GDP-alpha-D-mannose[Golgi] + KLMA 10547 OG M1 M8 GNG G4[Golgi] → 3 GDP[Golgi] + KLMA 10547 OG M1 M8 GNG G4 GOG G1[Golgi] | Golgi | - | - | -
KLMA 10547 OG M1 M8 GNG G4 GLOG Golgi O linked manosylation II sec Mnn1p complex | 2 GDP-alpha-D-mannose[Golgi] + KLMA 10547 OG M1 M8 GNG G4 GOG G1[Golgi] → 2 GDP[Golgi] + KLMA 10547 OG M1 M8 GNG G4 GOG G2[Golgi] | Golgi | - | - | -
KLMA_10547_OG_M1_M8_GNG_G4_GOG_G2 Mature | KLMA 10547 OG M1 M8 GNG G4 GOG G2[Golgi] → KLMA 10547 OG M1 M8 GNG G4 GOG G2 mature[Golgi] | Golgi | - | - | -
KLMA 10559 OG M1 M9 ERAD2B | KLMA_10559_OG_M1_M9_misf → KLMA_10559_OG_M1_M9_misf_G1 | endoplasmic reticulum | - | - | -
KLMA 10559 OG M1 M9 GPImisfoldII | KLMA_10559_OG_M1_M9_misf_G3 → KLMA_10559_OG_M1_M9_misf_G4 | endoplasmic reticulum | - | - | -
KLMA_10559_OG_M1_M9_Survaliancecplx formation of misfoled protein_Yos9p_Hrd3p_Hrd1p_Usa1p_Der1p | KLMA_10559_OG_M1_M9_misf_G4 → KLMA_10559_OG_M1_M9_misf_G5 | endoplasmic reticulum | - | - | -
KLMA_10559_degradation_misfolding_c | KLMA 10559 misfolding → KLMA 10559 subunit | cytoplasm | - | - | -
r_KLMA_10559_subunit_degradation | 803 ATP + 803 H2O + KLMA 10559 subunit → 803 H+ + 803 ADP + 803 phosphate + 29 L-glycine + 54 L-serine + 27 L-glutamate + 19 L-glutamine + 52 L-aspartate + 26 L-alanine + 33 L-asparagine + 22 L-arginine + 46 L-threonine + 3 L-cysteine + 14 L-tryptophan + 13 L-methionine + 53 L-leucine + 38 L-valine + 42 L-isoleucine + 37 L-lysine + 41 L-proline + 19 L-histidine + 29 L-phenylalanine + 22 L-tyrosine | cytoplasm | - | - | -
KLMA 10559 OG M1 M9 cycle accumulation | KLMA_10559_OG_M1_M9_misf → KLMA_10559_OG_M1_M9_misf2 | endoplasmic reticulum | - | - | -
KLMA 10559 OG M1 M8 GLNG Golgi N linked glycosylation I sec Och1p complex | 5 GDP-alpha-D-mannose[Golgi] + KLMA 10559 OG M1 M8[Golgi] → 5 GDP[Golgi] + KLMA 10559 OG M1 M8 GNG G1[Golgi] | Golgi | - | - | -
KLMA 10559 OG M1 M8 GLNG Golgi N linked glycosylation II sec MPOLI complex | 5 GDP-alpha-D-mannose[Golgi] + KLMA 10559 OG M1 M8 GNG G1[Golgi] → 5 GDP[Golgi] + KLMA 10559 OG M1 M8 GNG G2[Golgi] | Golgi | - | - | -
KLMA 10559 OG M1 M8 GLNG Golgi N linked glycosylation III sec MPoLII complex | 39 GDP-alpha-D-mannose[Golgi] + KLMA 10559 OG M1 M8 GNG G2[Golgi] → 39 GDP[Golgi] + KLMA 10559 OG M1 M8 GNG G3[Golgi] | Golgi | - | - | -
KLMA 10559 OG M1 M8 GLNG Golgi N linked glycosylation II sec Mnn1p Mnn2p Mnn5p complex | 5 GDP-alpha-D-mannose[Golgi] + KLMA 10559 OG M1 M8 GNG G3[Golgi] → 5 GDP[Golgi] + KLMA 10559 OG M1 M8 GNG G4[Golgi] | Golgi | - | - | -
KLMA 10559 OG M1 M8 GNG G4 GLOG Golgi O linked manosylation I sec Kre2p ktr1p ktr3p complex | 9 GDP-alpha-D-mannose[Golgi] + KLMA 10559 OG M1 M8 GNG G4[Golgi] → 9 GDP[Golgi] + KLMA 10559 OG M1 M8 GNG G4 GOG G1[Golgi] | Golgi | - | - | -
KLMA 10559 OG M1 M8 GNG G4 GLOG Golgi O linked manosylation II sec Mnn1p complex | 6 GDP-alpha-D-mannose[Golgi] + KLMA 10559 OG M1 M8 GNG G4 GOG G1[Golgi] → 6 GDP[Golgi] + KLMA 10559 OG M1 M8 GNG G4 GOG G2[Golgi] | Golgi | - | - | -
KLMA_10559_OG_M1_M8_GNG_G4_GOG_G2 Mature | KLMA 10559 OG M1 M8 GNG G4 GOG G2[Golgi] → KLMA 10559 OG M1 M8 GNG G4 GOG G2 mature[Golgi] | Golgi | - | - | -
KLMA_10564 folding into m | KLMA 10564 peptide → KLMA 10564 folding | mitochondrion | - | - | -
KLMA_10564 Misfolding | KLMA 10564 folding → KLMA 10564 misfolding | mitochondrion | - | - | -
KLMA_10564 Misfolding | KLMA 10564 misfolding → KLMA 10564 subunit | mitochondrion | - | - | -
KLMA_10581 folding into mm | KLMA_10581_peptide → KLMA_10581_folding | mitochondrial membrane | - | - | -
KLMA_10581 Misfolding | KLMA_10581_folding → KLMA_10581_misfolding | mitochondrial membrane | - | - | -
KLMA_10581 Misfolding | KLMA_10581_misfolding → KLMA_10581_subunit | mitochondrial membrane | - | - | -
KLMA_10598_ERAD2B | KLMA_10598_misf → KLMA_10598_misf_G1 | endoplasmic reticulum | - | - | -
KLMA_10598_ER no real function3 | KLMA_10598_misf_G1 → KLMA_10598_misf_G2 | endoplasmic reticulum | - | - | -
KLMA_10598_ER no real function4 | KLMA_10598_misf_G2 → KLMA_10598_misf_G3 | endoplasmic reticulum | - | - | -
KLMA 10598 GPImisfoldII | KLMA_10598_misf_G3 → KLMA_10598_misf_G4 | endoplasmic reticulum | - | - | -
KLMA 10598 sec Cue1p Ubc6p Ubc7p Hrd1p Hrd3p Der1p complex | KLMA_10598_misf_G4 → KLMA_10598_misf_G5 | endoplasmic reticulum | - | - | -
KLMA_10598_ERADM2_sec_Cue1p_Ubc6p_Ubc7p_Doa10p_complex | KLMA_10598_misf_G4 → KLMA_10598_misf_G5 | endoplasmic reticulum | - | - | -
KLMA 10598 ERAD sec Dsk2p Rad23p Uba1p complex | KLMA 10598 misf G6 → KLMA 10598 misfolding | cytoplasm | - | - | -
KLMA_10598_degradation_misfolding_c | KLMA 10598 misfolding → KLMA 10598 subunit | cytoplasm | - | - | -
r_KLMA_10598_subunit_degradation | 274 ATP + 274 H2O + KLMA 10598 subunit → 274 H+ + 274 ADP + 274 phosphate + 14 L-glycine + 8 L-serine + 7 L-glutamate + 8 L-glutamine + 8 L-aspartate + 13 L-alanine + 8 L-asparagine + 11 L-arginine + 11 L-threonine + L-cysteine + 8 L-tryptophan + 5 L-methionine + 32 L-leucine + 8 L-valine + 26 L-isoleucine + 8 L-lysine + 9 L-proline + 4 L-histidine + 16 L-phenylalanine + 7 L-tyrosine | cytoplasm | - | - | -
KLMA_10598_cycle_accumulation | KLMA_10598_misf → KLMA_10598_misf2 | endoplasmic reticulum | - | - | -
KLMA_10598 Mature | KLMA_10598[Golgi] → KLMA 10598 mature[Golgi] | Golgi | - | - | -
KLMA_10598_mature_GLER3_final demand | KLMA_10598_mature → KLMA_10598_folding | endoplasmic reticulum | - | - | -
KLMA 10599 OG M1 M9 ERAD2B | KLMA_10599_OG_M1_M9_misf → KLMA_10599_OG_M1_M9_misf_G1 | endoplasmic reticulum | - | - | -
KLMA 10599 OG M1 M9 GPImisfoldII | KLMA_10599_OG_M1_M9_misf_G3 → KLMA_10599_OG_M1_M9_misf_G4 | endoplasmic reticulum | - | - | -
KLMA 10599 OG M1 M9 sec Cue1p Ubc6p Ubc7p Hrd1p Hrd3p Der1p complex | KLMA_10599_OG_M1_M9_misf_G4 → KLMA_10599_OG_M1_M9_misf_G5 | endoplasmic reticulum | - | - | -
KLMA 10599 OG M1 M9 ERADM2 sec Cue1p Ubc6p Ubc7p Doa10p complex | KLMA_10599_OG_M1_M9_misf_G4 → KLMA_10599_OG_M1_M9_misf_G5 | endoplasmic reticulum | - | - | -
KLMA_10599_degradation_misfolding_c | KLMA 10599 misfolding → KLMA 10599 subunit | cytoplasm | - | - | -
r_KLMA_10599_subunit_degradation | 703 ATP + 703 H2O + KLMA 10599 subunit → 703 H+ + 703 ADP + 703 phosphate + 41 L-glycine + 36 L-serine + 29 L-glutamate + 14 L-glutamine + 31 L-aspartate + 34 L-alanine + 14 L-asparagine + 34 L-arginine + 30 L-threonine + 10 L-cysteine + 4 L-tryptophan + 14 L-methionine + 55 L-leucine + 31 L-valine + 37 L-isoleucine + 38 L-lysine + 26 L-proline + 11 L-histidine + 29 L-phenylalanine + 24 L-tyrosine | cytoplasm | - | - | -
KLMA 10599 OG M1 M9 cycle accumulation | KLMA_10599_OG_M1_M9_misf → KLMA_10599_OG_M1_M9_misf2 | endoplasmic reticulum | - | - | -
KLMA 10599 OG M1 M8 GLNG Golgi N linked glycosylation I sec Och1p complex | 3 GDP-alpha-D-mannose[Golgi] + KLMA 10599 OG M1 M8[Golgi] → 3 GDP[Golgi] + KLMA 10599 OG M1 M8 GNG G1[Golgi] | Golgi | - | - | -
KLMA 10599 OG M1 M8 GLNG Golgi N linked glycosylation II sec MPOLI complex | 3 GDP-alpha-D-mannose[Golgi] + KLMA 10599 OG M1 M8 GNG G1[Golgi] → 3 GDP[Golgi] + KLMA 10599 OG M1 M8 GNG G2[Golgi] | Golgi | - | - | -
KLMA 10599 OG M1 M8 GLNG Golgi N linked glycosylation III sec MPoLII complex | 23.4 GDP-alpha-D-mannose[Golgi] + KLMA 10599 OG M1 M8 GNG G2[Golgi] → 23.4 GDP[Golgi] + KLMA 10599 OG M1 M8 GNG G3[Golgi] | Golgi | - | - | -
KLMA 10599 OG M1 M8 GLNG Golgi N linked glycosylation II sec Mnn1p Mnn2p Mnn5p complex | 3 GDP-alpha-D-mannose[Golgi] + KLMA 10599 OG M1 M8 GNG G3[Golgi] → 3 GDP[Golgi] + KLMA 10599 OG M1 M8 GNG G4[Golgi] | Golgi | - | - | -
KLMA 10599 OG M1 M8 GNG G4 GLOG Golgi O linked manosylation I sec Kre2p ktr1p ktr3p complex | 3 GDP-alpha-D-mannose[Golgi] + KLMA 10599 OG M1 M8 GNG G4[Golgi] → 3 GDP[Golgi] + KLMA 10599 OG M1 M8 GNG G4 GOG G1[Golgi] | Golgi | - | - | -
KLMA 10599 OG M1 M8 GNG G4 GLOG Golgi O linked manosylation II sec Mnn1p complex | 2 GDP-alpha-D-mannose[Golgi] + KLMA 10599 OG M1 M8 GNG G4 GOG G1[Golgi] → 2 GDP[Golgi] + KLMA 10599 OG M1 M8 GNG G4 GOG G2[Golgi] | Golgi | - | - | -
KLMA_10599_OG_M1_M8_GNG_G4_GOG_G2 Mature | KLMA 10599 OG M1 M8 GNG G4 GOG G2[Golgi] → KLMA 10599 OG M1 M8 GNG G4 GOG G2 mature[Golgi] | Golgi | - | - | -
KLMA_10599_OG_M1_M8_GNG_G4_GOG_G2_mature_GLER3_final demand | KLMA_10599_mature → KLMA_10599_folding | endoplasmic reticulum | - | - | -
KLMA_10621 folding into m | KLMA 10621 peptide → KLMA 10621 folding | mitochondrion | - | - | -
KLMA_10621 Misfolding | KLMA 10621 folding → KLMA 10621 misfolding | mitochondrion | - | - | -
KLMA_10621 Misfolding | KLMA 10621 misfolding → KLMA 10621 subunit | mitochondrion | - | - | -
KLMA_10626 folding into m | KLMA 10626 peptide → KLMA 10626 folding | mitochondrion | - | - | -
KLMA_10626 Misfolding | KLMA 10626 folding → KLMA 10626 misfolding | mitochondrion | - | - | -
KLMA_10626 Misfolding | KLMA 10626 misfolding → KLMA 10626 subunit | mitochondrion | - | - | -
KLMA 10635 M9 ERAD2B | KLMA_10635_M9_misf → KLMA_10635_M9_misf_G1 | endoplasmic reticulum | - | - | -
KLMA 10635 M9 GPImisfoldII | KLMA_10635_M9_misf_G3 → KLMA_10635_M9_misf_G4 | endoplasmic reticulum | - | - | -
KLMA_10635_M9_Survaliancecplx formation of misfoled protein_Yos9p_Hrd3p_Hrd1p_Usa1p_Der1p | KLMA_10635_M9_misf_G4 → KLMA_10635_M9_misf_G5 | endoplasmic reticulum | - | - | -
KLMA_10635_degradation_misfolding_c | KLMA 10635 misfolding → KLMA 10635 subunit | cytoplasm | - | - | -
r_KLMA_10635_subunit_degradation | 689 ATP + 689 H2O + KLMA 10635 subunit → 689 H+ + 689 ADP + 689 phosphate + 34 L-glycine + 39 L-serine + 22 L-glutamate + 11 L-glutamine + 22 L-aspartate + 40 L-alanine + 21 L-asparagine + 18 L-arginine + 27 L-threonine + 10 L-cysteine + 10 L-tryptophan + 18 L-methionine + 56 L-leucine + 38 L-valine + 46 L-isoleucine + 33 L-lysine + 16 L-proline + 13 L-histidine + 40 L-phenylalanine + 17 L-tyrosine | cytoplasm | - | - | -
KLMA 10635 M9 cycle accumulation | KLMA_10635_M9_misf → KLMA_10635_M9_misf2 | endoplasmic reticulum | - | - | -
KLMA 10635 M8 GLNG Golgi N linked glycosylation I sec Och1p complex | 3 GDP-alpha-D-mannose[Golgi] + KLMA 10635 M8[Golgi] → 3 GDP[Golgi] + KLMA 10635 M8 GNG G1[Golgi] | Golgi | - | - | -
KLMA 10635 M8 GLNG Golgi N linked glycosylation II sec MPOLI complex | 3 GDP-alpha-D-mannose[Golgi] + KLMA 10635 M8 GNG G1[Golgi] → 3 GDP[Golgi] + KLMA 10635 M8 GNG G2[Golgi] | Golgi | - | - | -
KLMA 10635 M8 GLNG Golgi N linked glycosylation III sec MPoLII complex | 23.4 GDP-alpha-D-mannose[Golgi] + KLMA 10635 M8 GNG G2[Golgi] → 23.4 GDP[Golgi] + KLMA 10635 M8 GNG G3[Golgi] | Golgi | - | - | -
KLMA 10635 M8 GLNG Golgi N linked glycosylation II sec Mnn1p Mnn2p Mnn5p complex | 3 GDP-alpha-D-mannose[Golgi] + KLMA 10635 M8 GNG G3[Golgi] → 3 GDP[Golgi] + KLMA 10635 M8 GNG G4[Golgi] | Golgi | - | - | -
KLMA_10635_M8_GNG_G4 Mature | KLMA 10635 M8 GNG G4[Golgi] → KLMA 10635 M8 GNG G4 mature[Golgi] | Golgi | - | - | -
KLMA_10640 folding into p | KLMA 10640 peptide → KLMA 10640 folding | peroxisome | - | - | -
KLMA_10640 Misfolding | KLMA 10640 folding → KLMA 10640 misfolding | peroxisome | - | - | -
KLMA_10640 Misfolding | KLMA 10640 misfolding → KLMA 10640 subunit | peroxisome | - | - | -
KLMA 10649 M9 ERAD2B | KLMA_10649_M9_misf → KLMA_10649_M9_misf_G1 | endoplasmic reticulum | - | - | -
KLMA 10649 M9 GPImisfoldII | KLMA_10649_M9_misf_G3 → KLMA_10649_M9_misf_G4 | endoplasmic reticulum | - | - | -
KLMA_10649_M9_Survaliancecplx formation of misfoled protein_Yos9p_Hrd3p_Hrd1p_Usa1p_Der1p | KLMA_10649_M9_misf_G4 → KLMA_10649_M9_misf_G5 | endoplasmic reticulum | - | - | -
KLMA_10649_degradation_misfolding_c | KLMA 10649 misfolding → KLMA 10649 subunit | cytoplasm | - | - | -
r_KLMA_10649_subunit_degradation | 702 ATP + 702 H2O + KLMA 10649 subunit → 702 H+ + 702 ADP + 702 phosphate + 45 L-glycine + 39 L-serine + 32 L-glutamate + 18 L-glutamine + 38 L-aspartate + 27 L-alanine + 29 L-asparagine + 16 L-arginine + 33 L-threonine + 8 L-cysteine + 4 L-tryptophan + 12 L-methionine + 48 L-leucine + 41 L-valine + 39 L-isoleucine + 45 L-lysine + 19 L-proline + 12 L-histidine + 21 L-phenylalanine + 15 L-tyrosine | cytoplasm | - | - | -
KLMA 10649 M9 cycle accumulation | KLMA_10649_M9_misf → KLMA_10649_M9_misf2 | endoplasmic reticulum | - | - | -
KLMA 10649 M8 GLNG Golgi N linked glycosylation I sec Och1p complex | 6 GDP-alpha-D-mannose[Golgi] + KLMA 10649 M8[Golgi] → 6 GDP[Golgi] + KLMA 10649 M8 GNG G1[Golgi] | Golgi | - | - | -
KLMA 10649 M8 GLNG Golgi N linked glycosylation II sec MPOLI complex | 6 GDP-alpha-D-mannose[Golgi] + KLMA 10649 M8 GNG G1[Golgi] → 6 GDP[Golgi] + KLMA 10649 M8 GNG G2[Golgi] | Golgi | - | - | -
KLMA 10649 M8 GLNG Golgi N linked glycosylation III sec MPoLII complex | 46.8 GDP-alpha-D-mannose[Golgi] + KLMA 10649 M8 GNG G2[Golgi] → 46.8 GDP[Golgi] + KLMA 10649 M8 GNG G3[Golgi] | Golgi | - | - | -
KLMA 10649 M8 GLNG Golgi N linked glycosylation II sec Mnn1p Mnn2p Mnn5p complex | 6 GDP-alpha-D-mannose[Golgi] + KLMA 10649 M8 GNG G3[Golgi] → 6 GDP[Golgi] + KLMA 10649 M8 GNG G4[Golgi] | Golgi | - | - | -
KLMA_10649_M8_GNG_G4 Mature | KLMA 10649 M8 GNG G4[Golgi] → KLMA 10649 M8 GNG G4 mature[Golgi] | Golgi | - | - | -
KLMA_10653_ERAD2B | KLMA_10653_misf → KLMA_10653_misf_G1 | endoplasmic reticulum | - | - | -
KLMA_10653_ER no real function3 | KLMA_10653_misf_G1 → KLMA_10653_misf_G2 | endoplasmic reticulum | - | - | -
KLMA_10653_ER no real function4 | KLMA_10653_misf_G2 → KLMA_10653_misf_G3 | endoplasmic reticulum | - | - | -
KLMA 10653 GPImisfoldII | KLMA_10653_misf_G3 → KLMA_10653_misf_G4 | endoplasmic reticulum | - | - | -
KLMA_10653_Survaliancecplx formation of misfoled protein_Yos9p_Hrd3p_Hrd1p_Usa1p_Der1p | KLMA_10653_misf_G4 → KLMA_10653_misf_G5 | endoplasmic reticulum | - | - | -
KLMA 10653 ERAD sec Dsk2p Rad23p Uba1p complex | KLMA 10653 misf G6 → KLMA 10653 misfolding | cytoplasm | - | - | -
KLMA_10653_degradation_misfolding_c | KLMA 10653 misfolding → KLMA 10653 subunit | cytoplasm | - | - | -
r_KLMA_10653_subunit_degradation | 1899 ATP + 1899 H2O + KLMA 10653 subunit → 1899 H+ + 1899 ADP + 1899 phosphate + 98 L-glycine + 124 L-serine + 87 L-glutamate + 51 L-glutamine + 59 L-aspartate + 107 L-alanine + 51 L-asparagine + 68 L-arginine + 91 L-threonine + 25 L-cysteine + 18 L-tryptophan + 43 L-methionine + 140 L-leucine + 91 L-valine + 89 L-isoleucine + 85 L-lysine + 46 L-proline + 19 L-histidine + 90 L-phenylalanine + 80 L-tyrosine | cytoplasm | - | - | -
KLMA_10653_cycle_accumulation | KLMA_10653_misf → KLMA_10653_misf2 | endoplasmic reticulum | - | - | -
KLMA_10653 Mature | KLMA_10653[Golgi] → KLMA 10653 mature[Golgi] | Golgi | - | - | -
KLMA_10654_ERAD2B | KLMA_10654_misf → KLMA_10654_misf_G1 | endoplasmic reticulum | - | - | -
KLMA_10654_ER no real function3 | KLMA_10654_misf_G1 → KLMA_10654_misf_G2 | endoplasmic reticulum | - | - | -
KLMA_10654_ER no real function4 | KLMA_10654_misf_G2 → KLMA_10654_misf_G3 | endoplasmic reticulum | - | - | -
KLMA 10654 GPImisfoldII | KLMA_10654_misf_G3 → KLMA_10654_misf_G4 | endoplasmic reticulum | - | - | -
KLMA_10654_Survaliancecplx formation of misfoled protein_Yos9p_Hrd3p_Hrd1p_Usa1p_Der1p | KLMA_10654_misf_G4 → KLMA_10654_misf_G5 | endoplasmic reticulum | - | - | -
KLMA 10654 ERAD sec Dsk2p Rad23p Uba1p complex | KLMA 10654 misf G6 → KLMA 10654 misfolding | cytoplasm | - | - | -
KLMA_10654_degradation_misfolding_c | KLMA 10654 misfolding → KLMA 10654 subunit | cytoplasm | - | - | -
r_KLMA_10654_subunit_degradation | 811 ATP + 811 H2O + KLMA 10654 subunit → 811 H+ + 811 ADP + 811 phosphate + 34 L-glycine + 68 L-serine + 21 L-glutamate + 15 L-glutamine + 25 L-aspartate + 54 L-alanine + 26 L-asparagine + 27 L-arginine + 29 L-threonine + 9 L-cysteine + 22 L-tryptophan + 18 L-methionine + 56 L-leucine + 45 L-valine + 43 L-isoleucine + 25 L-lysine + 21 L-proline + 9 L-histidine + 45 L-phenylalanine + 33 L-tyrosine | cytoplasm | - | - | -
KLMA_10654_cycle_accumulation | KLMA_10654_misf → KLMA_10654_misf2 | endoplasmic reticulum | - | - | -
KLMA_10654 Mature | KLMA_10654[Golgi] → KLMA 10654 mature[Golgi] | Golgi | - | - | -
KLMA_10655_ERAD2B | KLMA_10655_misf → KLMA_10655_misf_G1 | endoplasmic reticulum | - | - | -
KLMA_10655_ER no real function3 | KLMA_10655_misf_G1 → KLMA_10655_misf_G2 | endoplasmic reticulum | - | - | -
KLMA_10655_ER no real function4 | KLMA_10655_misf_G2 → KLMA_10655_misf_G3 | endoplasmic reticulum | - | - | -
KLMA 10655 GPImisfoldII | KLMA_10655_misf_G3 → KLMA_10655_misf_G4 | endoplasmic reticulum | - | - | -
KLMA_10655_Survaliancecplx formation of misfoled protein_Yos9p_Hrd3p_Hrd1p_Usa1p_Der1p | KLMA_10655_misf_G4 → KLMA_10655_misf_G5 | endoplasmic reticulum | - | - | -
KLMA 10655 ERAD sec Dsk2p Rad23p Uba1p complex | KLMA 10655 misf G6 → KLMA 10655 misfolding | cytoplasm | - | - | -
KLMA_10655_degradation_misfolding_c | KLMA 10655 misfolding → KLMA 10655 subunit | cytoplasm | - | - | -
r_KLMA_10655_subunit_degradation | 2037 ATP + 2037 H2O + KLMA 10655 subunit → 2037 H+ + 2037 ADP + 2037 phosphate + 101 L-glycine + 124 L-serine + 89 L-glutamate + 62 L-glutamine + 79 L-aspartate + 107 L-alanine + 57 L-asparagine + 78 L-arginine + 95 L-threonine + 34 L-cysteine + 25 L-tryptophan + 48 L-methionine + 138 L-leucine + 96 L-valine + 79 L-isoleucine + 92 L-lysine + 66 L-proline + 38 L-histidine + 89 L-phenylalanine + 71 L-tyrosine | cytoplasm | - | - | -
KLMA_10655_cycle_accumulation | KLMA_10655_misf → KLMA_10655_misf2 | endoplasmic reticulum | - | - | -
KLMA_10655 Mature | KLMA_10655[Golgi] → KLMA 10655 mature[Golgi] | Golgi | - | - | -
KLMA 10656 M9 ERAD2B | KLMA_10656_M9_misf → KLMA_10656_M9_misf_G1 | endoplasmic reticulum | - | - | -
KLMA 10656 M9 GPImisfoldII | KLMA_10656_M9_misf_G3 → KLMA_10656_M9_misf_G4 | endoplasmic reticulum | - | - | -
KLMA_10656_M9_Survaliancecplx formation of misfoled protein_Yos9p_Hrd3p_Hrd1p_Usa1p_Der1p | KLMA_10656_M9_misf_G4 → KLMA_10656_M9_misf_G5 | endoplasmic reticulum | - | - | -
KLMA_10656_degradation_misfolding_c | KLMA 10656 misfolding → KLMA 10656 subunit | cytoplasm | - | - | -
r_KLMA_10656_subunit_degradation | 1493 ATP + 1493 H2O + KLMA 10656 subunit → 1493 H+ + 1493 ADP + 1493 phosphate + 59 L-glycine + 97 L-serine + 57 L-glutamate + 36 L-glutamine + 73 L-aspartate + 69 L-alanine + 55 L-asparagine + 50 L-arginine + 69 L-threonine + 20 L-cysteine + 17 L-tryptophan + 29 L-methionine + 106 L-leucine + 71 L-valine + 82 L-isoleucine + 77 L-lysine + 61 L-proline + 25 L-histidine + 53 L-phenylalanine + 44 L-tyrosine | cytoplasm | - | - | -
KLMA 10656 M9 cycle accumulation | KLMA_10656_M9_misf → KLMA_10656_M9_misf2 | endoplasmic reticulum | - | - | -
KLMA 10656 M8 GLNG Golgi N linked glycosylation I sec Och1p complex | 9 GDP-alpha-D-mannose[Golgi] + KLMA 10656 M8[Golgi] → 9 GDP[Golgi] + KLMA 10656 M8 GNG G1[Golgi] | Golgi | - | - | -
KLMA 10656 M8 GLNG Golgi N linked glycosylation II sec MPOLI complex | 9 GDP-alpha-D-mannose[Golgi] + KLMA 10656 M8 GNG G1[Golgi] → 9 GDP[Golgi] + KLMA 10656 M8 GNG G2[Golgi] | Golgi | - | - | -
KLMA 10656 M8 GLNG Golgi N linked glycosylation III sec MPoLII complex | 70.2 GDP-alpha-D-mannose[Golgi] + KLMA 10656 M8 GNG G2[Golgi] → 70.2 GDP[Golgi] + KLMA 10656 M8 GNG G3[Golgi] | Golgi | - | - | -
KLMA 10656 M8 GLNG Golgi N linked glycosylation II sec Mnn1p Mnn2p Mnn5p complex | 9 GDP-alpha-D-mannose[Golgi] + KLMA 10656 M8 GNG G3[Golgi] → 9 GDP[Golgi] + KLMA 10656 M8 GNG G4[Golgi] | Golgi | - | - | -
KLMA_10656_M8_GNG_G4 Mature | KLMA 10656 M8 GNG G4[Golgi] → KLMA 10656 M8 GNG G4 mature[Golgi] | Golgi | - | - | -
KLMA 10658 OG M1 M9 ERAD2B | KLMA_10658_OG_M1_M9_misf → KLMA_10658_OG_M1_M9_misf_G1 | endoplasmic reticulum | - | - | -
KLMA 10658 OG M1 M9 GPImisfoldII | KLMA_10658_OG_M1_M9_misf_G3 → KLMA_10658_OG_M1_M9_misf_G4 | endoplasmic reticulum | - | - | -
KLMA_10658_OG_M1_M9_Survaliancecplx formation of misfoled protein_Yos9p_Hrd3p_Hrd1p_Usa1p_Der1p | KLMA_10658_OG_M1_M9_misf_G4 → KLMA_10658_OG_M1_M9_misf_G5 | endoplasmic reticulum | - | - | -
KLMA_10658_degradation_misfolding_c | KLMA 10658 misfolding → KLMA 10658 subunit | cytoplasm | - | - | -
r_KLMA_10658_subunit_degradation | 1162 ATP + 1162 H2O + KLMA 10658 subunit → 1162 H+ + 1162 ADP + 1162 phosphate + 43 L-glycine + 73 L-serine + 49 L-glutamate + 34 L-glutamine + 45 L-aspartate + 61 L-alanine + 45 L-asparagine + 45 L-arginine + 53 L-threonine + 14 L-cysteine + 15 L-tryptophan + 27 L-methionine + 83 L-leucine + 50 L-valine + 53 L-isoleucine + 52 L-lysine + 40 L-proline + 19 L-histidine + 49 L-phenylalanine + 45 L-tyrosine | cytoplasm | - | - | -
KLMA 10658 OG M1 M9 cycle accumulation | KLMA_10658_OG_M1_M9_misf → KLMA_10658_OG_M1_M9_misf2 | endoplasmic reticulum | - | - | -
KLMA 10658 OG M1 M8 GLNG Golgi N linked glycosylation I sec Och1p complex | GDP-alpha-D-mannose[Golgi] + KLMA 10658 OG M1 M8[Golgi] → GDP[Golgi] + KLMA 10658 OG M1 M8 GNG G1[Golgi] | Golgi | - | - | -
KLMA 10658 OG M1 M8 GLNG Golgi N linked glycosylation II sec MPOLI complex | GDP-alpha-D-mannose[Golgi] + KLMA 10658 OG M1 M8 GNG G1[Golgi] → GDP[Golgi] + KLMA 10658 OG M1 M8 GNG G2[Golgi] | Golgi | - | - | -
KLMA 10658 OG M1 M8 GLNG Golgi N linked glycosylation III sec MPoLII complex | 7.8 GDP-alpha-D-mannose[Golgi] + KLMA 10658 OG M1 M8 GNG G2[Golgi] → 7.8 GDP[Golgi] + KLMA 10658 OG M1 M8 GNG G3[Golgi] | Golgi | - | - | -
KLMA 10658 OG M1 M8 GLNG Golgi N linked glycosylation II sec Mnn1p Mnn2p Mnn5p complex | GDP-alpha-D-mannose[Golgi] + KLMA 10658 OG M1 M8 GNG G3[Golgi] → GDP[Golgi] + KLMA 10658 OG M1 M8 GNG G4[Golgi] | Golgi | - | - | -
KLMA 10658 OG M1 M8 GNG G4 GLOG Golgi O linked manosylation I sec Kre2p ktr1p ktr3p complex | 6 GDP-alpha-D-mannose[Golgi] + KLMA 10658 OG M1 M8 GNG G4[Golgi] → 6 GDP[Golgi] + KLMA 10658 OG M1 M8 GNG G4 GOG G1[Golgi] | Golgi | - | - | -
KLMA 10658 OG M1 M8 GNG G4 GLOG Golgi O linked manosylation II sec Mnn1p complex | 4 GDP-alpha-D-mannose[Golgi] + KLMA 10658 OG M1 M8 GNG G4 GOG G1[Golgi] → 4 GDP[Golgi] + KLMA 10658 OG M1 M8 GNG G4 GOG G2[Golgi] | Golgi | - | - | -
KLMA_10658_OG_M1_M8_GNG_G4_GOG_G2 Mature | KLMA 10658 OG M1 M8 GNG G4 GOG G2[Golgi] → KLMA 10658 OG M1 M8 GNG G4 GOG G2 mature[Golgi] | Golgi | - | - | -
KLMA_10678_ERAD2B | KLMA_10678_misf → KLMA_10678_misf_G1 | endoplasmic reticulum | - | - | -
KLMA_10678_ER no real function3 | KLMA_10678_misf_G1 → KLMA_10678_misf_G2 | endoplasmic reticulum | - | - | -
KLMA_10678_ER no real function4 | KLMA_10678_misf_G2 → KLMA_10678_misf_G3 | endoplasmic reticulum | - | - | -
KLMA 10678 GPImisfoldII | KLMA_10678_misf_G3 → KLMA_10678_misf_G4 | endoplasmic reticulum | - | - | -
KLMA_10678_Survaliancecplx formation of misfoled protein_Yos9p_Hrd3p_Hrd1p_Usa1p_Der1p | KLMA_10678_misf_G4 → KLMA_10678_misf_G5 | endoplasmic reticulum | - | - | -
KLMA 10678 ERAD sec Dsk2p Rad23p Uba1p complex | KLMA 10678 misf G6 → KLMA 10678 misfolding | cytoplasm | - | - | -
KLMA_10678_degradation_misfolding_c | KLMA 10678 misfolding → KLMA 10678 subunit | cytoplasm | - | - | -
r_KLMA_10678_subunit_degradation | 1749 ATP + 1749 H2O + KLMA 10678 subunit → 1749 H+ + 1749 ADP + 1749 phosphate + 67 L-glycine + 99 L-serine + 89 L-glutamate + 41 L-glutamine + 72 L-aspartate + 86 L-alanine + 72 L-asparagine + 63 L-arginine + 75 L-threonine + 12 L-cysteine + 14 L-tryptophan + 41 L-methionine + 152 L-leucine + 88 L-valine + 123 L-isoleucine + 81 L-lysine + 49 L-proline + 17 L-histidine + 60 L-phenylalanine + 46 L-tyrosine | cytoplasm | - | - | -
KLMA_10678_cycle_accumulation | KLMA_10678_misf → KLMA_10678_misf2 | endoplasmic reticulum | - | - | -
KLMA_10678 Mature | KLMA_10678[Golgi] → KLMA 10678 mature[Golgi] | Golgi | - | - | -
KLMA 10684 M9 ERAD2B | KLMA_10684_M9_misf → KLMA_10684_M9_misf_G1 | endoplasmic reticulum | - | - | -
KLMA 10684 M9 GPImisfoldII | KLMA_10684_M9_misf_G3 → KLMA_10684_M9_misf_G4 | endoplasmic reticulum | - | - | -
KLMA_10684_M9_Survaliancecplx formation of misfoled protein_Yos9p_Hrd3p_Hrd1p_Usa1p_Der1p | KLMA_10684_M9_misf_G4 → KLMA_10684_M9_misf_G5 | endoplasmic reticulum | - | - | -
KLMA_10684_degradation_misfolding_c | KLMA 10684 misfolding → KLMA 10684 subunit | cytoplasm | - | - | -
r_KLMA_10684_subunit_degradation | 374 ATP + 374 H2O + KLMA 10684 subunit → 374 H+ + 374 ADP + 374 phosphate + 16 L-glycine + 24 L-serine + 10 L-glutamate + 11 L-glutamine + 10 L-aspartate + 21 L-alanine + 9 L-asparagine + 14 L-arginine + 28 L-threonine + 4 L-cysteine + 5 L-tryptophan + 10 L-methionine + 33 L-leucine + 21 L-valine + 16 L-isoleucine + 6 L-lysine + 13 L-proline + 6 L-histidine + 16 L-phenylalanine + 16 L-tyrosine | cytoplasm | - | - | -
KLMA 10684 M9 cycle accumulation | KLMA_10684_M9_misf → KLMA_10684_M9_misf2 | endoplasmic reticulum | - | - | -
KLMA 10684 M8 GLNG Golgi N linked glycosylation I sec Och1p complex | 3 GDP-alpha-D-mannose[Golgi] + KLMA 10684 M8[Golgi] → 3 GDP[Golgi] + KLMA 10684 M8 GNG G1[Golgi] | Golgi | - | - | -
KLMA 10684 M8 GLNG Golgi N linked glycosylation II sec MPOLI complex | 3 GDP-alpha-D-mannose[Golgi] + KLMA 10684 M8 GNG G1[Golgi] → 3 GDP[Golgi] + KLMA 10684 M8 GNG G2[Golgi] | Golgi | - | - | -
KLMA 10684 M8 GLNG Golgi N linked glycosylation III sec MPoLII complex | 23.4 GDP-alpha-D-mannose[Golgi] + KLMA 10684 M8 GNG G2[Golgi] → 23.4 GDP[Golgi] + KLMA 10684 M8 GNG G3[Golgi] | Golgi | - | - | -
KLMA 10684 M8 GLNG Golgi N linked glycosylation II sec Mnn1p Mnn2p Mnn5p complex | 3 GDP-alpha-D-mannose[Golgi] + KLMA 10684 M8 GNG G3[Golgi] → 3 GDP[Golgi] + KLMA 10684 M8 GNG G4[Golgi] | Golgi | - | - | -
KLMA_10684_M8_GNG_G4 Mature | KLMA 10684 M8 GNG G4[Golgi] → KLMA 10684 M8 GNG G4 mature[Golgi] | Golgi | - | - | -
KLMA 10689 GPI G6 M9 ERAD2B | KLMA_10689_GPI_G6_M9_misf → KLMA_10689_GPI_G6_M9_misf_G1 | endoplasmic reticulum | - | - | -
KLMA_10689_GPI_G6_M9_Survaliancecplx formation of misfoled protein_Yos9p_Hrd3p_Hrd1p_Usa1p_Der1p | KLMA_10689_GPI_G6_M9_misf_G4 → KLMA_10689_GPI_G6_M9_misf_G5 | endoplasmic reticulum | - | - | -
KLMA_10689_degradation_misfolding_c | KLMA 10689 misfolding → KLMA 10689 subunit | cytoplasm | - | - | -
r_KLMA_10689_subunit_degradation | 369 ATP + 369 H2O + KLMA 10689 subunit → 369 H+ + 369 ADP + 369 phosphate + 9 L-glycine + 24 L-serine + 30 L-glutamate + 23 L-glutamine + 14 L-aspartate + 14 L-alanine + 20 L-asparagine + 14 L-arginine + 17 L-threonine + 2 L-cysteine + L-tryptophan + 4 L-methionine + 32 L-leucine + 13 L-valine + 20 L-isoleucine + 19 L-lysine + 3 L-proline + 6 L-histidine + 14 L-phenylalanine + 6 L-tyrosine | cytoplasm | - | - | -
KLMA 10689 GPI G6 M9 cycle accumulation | KLMA_10689_GPI_G6_M9_misf → KLMA_10689_GPI_G6_M9_misf2 | endoplasmic reticulum | - | - | -
KLMA 10689 GPI G6 M8 GLNG Golgi N linked glycosylation I sec Och1p complex | GDP-alpha-D-mannose[Golgi] + KLMA 10689 GPI G6 M8[Golgi] → GDP[Golgi] + KLMA 10689 GPI G6 M8 GNG G1[Golgi] | Golgi | - | - | -
KLMA 10689 GPI G6 M8 GLNG Golgi N linked glycosylation II sec MPOLI complex | GDP-alpha-D-mannose[Golgi] + KLMA 10689 GPI G6 M8 GNG G1[Golgi] → GDP[Golgi] + KLMA 10689 GPI G6 M8 GNG G2[Golgi] | Golgi | - | - | -
KLMA 10689 GPI G6 M8 GLNG Golgi N linked glycosylation III sec MPoLII complex | 7.8 GDP-alpha-D-mannose[Golgi] + KLMA 10689 GPI G6 M8 GNG G2[Golgi] → 7.8 GDP[Golgi] + KLMA 10689 GPI G6 M8 GNG G3[Golgi] | Golgi | - | - | -
KLMA 10689 GPI G6 M8 GLNG Golgi N linked glycosylation II sec Mnn1p Mnn2p Mnn5p complex | GDP-alpha-D-mannose[Golgi] + KLMA 10689 GPI G6 M8 GNG G3[Golgi] → GDP[Golgi] + KLMA 10689 GPI G6 M8 GNG G4[Golgi] | Golgi | - | - | -
KLMA_10689_GPI_G6_M8_GNG_G4 Mature | KLMA 10689 GPI G6 M8 GNG G4[Golgi] → KLMA 10689 GPI G6 M8 GNG G4 mature[Golgi] | Golgi | - | - | -
KLMA_10692 folding into m | KLMA 10692 peptide → KLMA 10692 folding | mitochondrion | - | - | -
KLMA_10692 Misfolding | KLMA 10692 folding → KLMA 10692 misfolding | mitochondrion | - | - | -
KLMA_10692 Misfolding | KLMA 10692 misfolding → KLMA 10692 subunit | mitochondrion | - | - | -
KLMA_10695 folding into m | KLMA 10695 peptide → KLMA 10695 folding | mitochondrion | - | - | -
KLMA_10695 Misfolding | KLMA 10695 folding → KLMA 10695 misfolding | mitochondrion | - | - | -
KLMA_10695 Misfolding | KLMA 10695 misfolding → KLMA 10695 subunit | mitochondrion | - | - | -
KLMA 10707 OG M1 ERAD2B | KLMA_10707_OG_M1_misf → KLMA_10707_OG_M1_misf_G1 | endoplasmic reticulum | - | - | -
KLMA_10707_OG_M1_ER no real function3 | KLMA_10707_OG_M1_misf_G1 → KLMA_10707_OG_M1_misf_G2 | endoplasmic reticulum | - | - | -
KLMA_10707_OG_M1_ER no real function4 | KLMA_10707_OG_M1_misf_G2 → KLMA_10707_OG_M1_misf_G3 | endoplasmic reticulum | - | - | -
KLMA 10707 OG M1 GPImisfoldII | KLMA_10707_OG_M1_misf_G3 → KLMA_10707_OG_M1_misf_G4 | endoplasmic reticulum | - | - | -
KLMA 10707 OG M1 sec Cue1p Ubc6p Ubc7p Hrd1p Hrd3p Der1p complex | KLMA_10707_OG_M1_misf_G4 → KLMA_10707_OG_M1_misf_G5 | endoplasmic reticulum | - | - | -
KLMA 10707 OG M1 ERADM2 sec Cue1p Ubc6p Ubc7p Doa10p complex | KLMA_10707_OG_M1_misf_G4 → KLMA_10707_OG_M1_misf_G5 | endoplasmic reticulum | - | - | -
KLMA_10707_degradation_misfolding_c | KLMA 10707 misfolding → KLMA 10707 subunit | cytoplasm | - | - | -
r_KLMA_10707_subunit_degradation | 557 ATP + 557 H2O + KLMA 10707 subunit → 557 H+ + 557 ADP + 557 phosphate + 27 L-glycine + 31 L-serine + 28 L-glutamate + 17 L-glutamine + 40 L-aspartate + 24 L-alanine + 20 L-asparagine + 24 L-arginine + 13 L-threonine + 2 L-cysteine + 12 L-tryptophan + 12 L-methionine + 38 L-leucine + 30 L-valine + 20 L-isoleucine + 20 L-lysine + 22 L-proline + 15 L-histidine + 19 L-phenylalanine + 16 L-tyrosine | cytoplasm | - | - | -
KLMA 10707 OG M1 cycle accumulation | KLMA_10707_OG_M1_misf → KLMA_10707_OG_M1_misf2 | endoplasmic reticulum | - | - | -
KLMA 10707 OG M1 GLOG Golgi O linked manosylation I sec Kre2p ktr1p ktr3p complex | 3 GDP-alpha-D-mannose[Golgi] + KLMA 10707 OG M1[Golgi] → 3 GDP[Golgi] + KLMA 10707 OG M1 GOG G1[Golgi] | Golgi | - | - | -